Metabolic pathways - Glutamicibacter mysorens (part 4 of 6)
KEGG pathway gmy01100
Organism: Glutamicibacter mysorens (Prokaryotes > Bacteria > Actinomycetota > Glutamicibacter)
Projected from a reference pathway through KEGG orthologs, so not all of it need apply to this organism.

## Hydroxyproline degradation, trans-4-hydroxy-L-proline => 2-oxoglutarate (module M00948, partly present)
3. 1-Pyrroline-4-hydroxy-2-carboxylate <=> 2,5-Dioxopentanoate. 1-Pyrroline-4-hydroxy-2-carboxylate + H2O <=> 2,5-Dioxopentanoate + Ammonia (R02280, EC 3.5.4.22). Catalysed by 1-pyrroline-4-hydroxy-2-carboxylate deaminase: XH9_10760.
4. 2,5-Dioxopentanoate <=> 2-Oxoglutarate. 2,5-Dioxopentanoate + NADP+ + H2O <=> 2-Oxoglutarate + NADPH + H+ (R00264, EC 1.2.1.26, 1.2.1.3). Catalysed by aldehyde dehydrogenase (NAD+): XH9_08265; 2,5-dioxopentanoate dehydrogenase: XH9_11660.

## Catechol ortho-cleavage, catechol => 3-oxoadipate (module M00568, partly present)
1. Catechol <=> cis,cis-Muconate. Catechol + Oxygen <=> cis,cis-Muconate (R00817, EC 1.13.11.1). Catalysed by catechol 1,2-dioxygenase: catA (XH9_09300).
2. cis,cis-Muconate <=> (S)-5-Oxo-2,5-dihydrofuran-2-acetate. Reaction R06989. No gene is listed for this step.
3. (S)-5-Oxo-2,5-dihydrofuran-2-acetate <=> 2-Oxo-2,3-dihydrofuran-5-acetate (R06990, EC 5.3.3.4). Catalysed by muconolactone D-isomerase: catC (XH9_09305).
4. 2-Oxo-2,3-dihydrofuran-5-acetate <=> 3-Oxoadipate. Reaction R02991. No gene is listed for this step.

## Further reactions
Acetoacetyl-[acp] <=> (3R)-3-Hydroxybutanoyl-[acyl-carrier protein]. (3R)-3-Hydroxybutanoyl-[acyl-carrier protein] + NADP+ <=> Acetoacetyl-[acp] + NADPH + H+ (R04533, EC 1.1.1.100). Catalysed by 3-oxoacyl-[acyl-carrier protein] reductase: XH9_00570, XH9_00705.
Butyryl-[acp] + Malonyl-[acyl-carrier protein] <=> 3-Oxohexanoyl-[acp]. Butyryl-[acp] + Malonyl-[acyl-carrier protein] <=> 3-Oxohexanoyl-[acp] + CO2 + Acyl-carrier protein (R04952, EC 2.3.1.179). Catalysed by 3-oxoacyl-[acyl-carrier-protein] synthase II: fabF.
3-Oxohexanoyl-[acp] <=> (3R)-3-Hydroxyhexanoyl-[acyl-carrier protein]. (3R)-3-Hydroxyhexanoyl-[acyl-carrier protein] + NADP+ <=> 3-Oxohexanoyl-[acp] + NADPH + H+ (R04953, EC 1.1.1.100). Catalysed by 3-oxoacyl-[acyl-carrier protein] reductase: XH9_00570, XH9_00705.
Hexanoyl-[acp] + Malonyl-[acyl-carrier protein] <=> 3-Oxooctanoyl-[acp]. Hexanoyl-[acp] + Malonyl-[acyl-carrier protein] <=> 3-Oxooctanoyl-[acp] + CO2 + Acyl-carrier protein (R04957, EC 2.3.1.179). Catalysed by 3-oxoacyl-[acyl-carrier-protein] synthase II: fabF.
3-Oxooctanoyl-[acp] <=> (3R)-3-Hydroxyoctanoyl-[acyl-carrier protein]. (3R)-3-Hydroxyoctanoyl-[acyl-carrier protein] + NADP+ <=> 3-Oxooctanoyl-[acp] + NADPH + H+ (R04536, EC 1.1.1.100). Catalysed by 3-oxoacyl-[acyl-carrier protein] reductase: XH9_00570, XH9_00705.
Octanoyl-[acp] + Malonyl-[acyl-carrier protein] <=> 3-Oxodecanoyl-[acp]. Octanoyl-[acp] + Malonyl-[acyl-carrier protein] <=> 3-Oxodecanoyl-[acp] + CO2 + Acyl-carrier protein (R04960, EC 2.3.1.179). Catalysed by 3-oxoacyl-[acyl-carrier-protein] synthase II: fabF.
3-Oxodecanoyl-[acp] <=> (3R)-3-Hydroxydecanoyl-[acyl-carrier protein]. (3R)-3-Hydroxydecanoyl-[acyl-carrier protein] + NADP+ <=> 3-Oxodecanoyl-[acp] + NADPH (R04534, EC 1.1.1.100). Catalysed by 3-oxoacyl-[acyl-carrier protein] reductase: XH9_00570, XH9_00705.
Decanoyl-[acp] + Malonyl-[acyl-carrier protein] <=> 3-Oxododecanoyl-[acp]. Decanoyl-[acp] + Malonyl-[acyl-carrier protein] <=> 3-Oxododecanoyl-[acp] + CO2 + Acyl-carrier protein (R04963, EC 2.3.1.179). Catalysed by 3-oxoacyl-[acyl-carrier-protein] synthase II: fabF.
3-Oxododecanoyl-[acp] <=> (3R)-3-Hydroxydodecanoyl-[acyl-carrier protein]. (3R)-3-Hydroxydodecanoyl-[acyl-carrier protein] + NADP+ <=> 3-Oxododecanoyl-[acp] + NADPH + H+ (R04964, EC 1.1.1.100). Catalysed by 3-oxoacyl-[acyl-carrier protein] reductase: XH9_00570, XH9_00705.
Dodecanoyl-[acyl-carrier protein] + Malonyl-[acyl-carrier protein] <=> 3-Oxotetradecanoyl-[acp]. Dodecanoyl-[acyl-carrier protein] + Malonyl-[acyl-carrier protein] <=> 3-Oxotetradecanoyl-[acp] + CO2 + Acyl-carrier protein (R04726, EC 2.3.1.179). Catalysed by 3-oxoacyl-[acyl-carrier-protein] synthase II: fabF.
3-Oxotetradecanoyl-[acp] <=> (3R)-3-Hydroxytetradecanoyl-[acyl-carrier protein]. (3R)-3-Hydroxytetradecanoyl-[acyl-carrier protein] + NADP+ <=> 3-Oxotetradecanoyl-[acp] + NADPH + H+ (R04566, EC 1.1.1.100). Catalysed by 3-oxoacyl-[acyl-carrier protein] reductase: XH9_00570, XH9_00705.
Tetradecanoyl-[acp] + Malonyl-[acyl-carrier protein] <=> 3-Oxohexadecanoyl-[acp]. Tetradecanoyl-[acp] + Malonyl-[acyl-carrier protein] <=> 3-Oxohexadecanoyl-[acp] + CO2 + Acyl-carrier protein (R04968, EC 2.3.1.179). Catalysed by 3-oxoacyl-[acyl-carrier-protein] synthase II: fabF.
3-Oxohexadecanoyl-[acp] <=> (3R)-3-Hydroxypalmitoyl-[acyl-carrier protein]. (3R)-3-Hydroxypalmitoyl-[acyl-carrier protein] + NADP+ <=> 3-Oxohexadecanoyl-[acp] + NADPH + H+ (R04543, EC 1.1.1.100). Catalysed by 3-oxoacyl-[acyl-carrier protein] reductase: XH9_00570, XH9_00705.
3-Oxopropanoate <=> 3-Hydroxypropanoate. 3-Hydroxypropanoate + NADP+ <=> 3-Oxopropanoate + NADPH + H+ (R09289, EC 1.1.1.-). Catalysed by 3-hydroxypropanoate dehydrogenase: XH9_06890.
Propanoyl-CoA <=> (S)-Methylmalonyl-CoA. ATP + Propanoyl-CoA + HCO3- <=> ADP + Orthophosphate + (S)-Methylmalonyl-CoA (R01859, EC 6.4.1.3). Catalysed by acetyl-CoA/propionyl-CoA/long-chain acyl-CoA carboxylase, biotin carboxylase, biotin carboxyl carrier protein: XH9_04515, XH9_05485; propionyl-CoA/long-chain acyl-CoA carboxylase carboxyl transferase subunit: XH9_04410.
Catechol <=> 2-Hydroxymuconate semialdehyde. Catechol + Oxygen <=> 2-Hydroxymuconate semialdehyde (R00816, EC 1.13.11.2). Catalysed by catechol 2,3-dioxygenase: XH9_01245.
2-Hydroxymuconate <=> gamma-Oxalocrotonate (R03966, EC 5.3.2.6). Catalysed by 4-oxalocrotonate tautomerase: XH9_10980.
4-Methylcatechol <=> 2-Hydroxy-5-methyl-cis,cis-muconic semialdehyde. 4-Methylcatechol + Oxygen <=> 2-Hydroxy-5-methyl-cis,cis-muconic semialdehyde (R05295, EC 1.13.11.2). Catalysed by catechol 2,3-dioxygenase: XH9_01245.
2-Hydroxy-5-methyl-cis,cis-muconate <=> 2-Oxo-5-methyl-cis-muconate (R05389, EC 5.3.2.6). Catalysed by 4-oxalocrotonate tautomerase: XH9_10980.
OPC8-CoA <=> trans-2-Enoyl-OPC8-CoA. OPC8-CoA + FAD <=> trans-2-Enoyl-OPC8-CoA + FADH2 (R07888, EC 1.3.3.6). Catalysed by acyl-CoA oxidase: XH9_00585.
3-Oxo-OPC8-CoA <=> OPC6-CoA. OPC6-CoA + Acetyl-CoA <=> CoA + 3-Oxo-OPC8-CoA (R07891, EC 2.3.1.16). Catalysed by acetyl-CoA acyltransferase: XH9_14465, XH9_15485.
OPC6-CoA <=> trans-2-Enoyl-OPC6-CoA. OPC6-CoA + FAD <=> trans-2-Enoyl-OPC6-CoA + FADH2 (R07892, EC 1.3.3.6). Catalysed by acyl-CoA oxidase: XH9_00585.
3-Oxo-OPC6-CoA <=> OPC4-CoA. OPC4-CoA + Acetyl-CoA <=> CoA + 3-Oxo-OPC6-CoA (R07895, EC 2.3.1.16). Catalysed by acetyl-CoA acyltransferase: XH9_14465, XH9_15485.
OPC4-CoA <=> trans-2-Enoyl-OPC4-CoA. OPC4-CoA + FAD <=> trans-2-Enoyl-OPC4-CoA + FADH2 (R07896, EC 1.3.3.6). Catalysed by acyl-CoA oxidase: XH9_00585.
3-Oxo-OPC4-CoA <=> (+)-7-Isojasmonic acid CoA. (+)-7-Isojasmonic acid CoA + Acetyl-CoA <=> CoA + 3-Oxo-OPC4-CoA (R07899, EC 2.3.1.16). Catalysed by acetyl-CoA acyltransferase: XH9_14465, XH9_15485.
Pyruvate <=> Oxaloacetate. ATP + Pyruvate + HCO3- <=> ADP + Orthophosphate + Oxaloacetate (R00344, EC 6.4.1.1). Catalysed by pyruvate carboxylase: XH9_02735.
2-Oxoglutarate <=> L-Glutamate. L-Glutamate + NADP+ + H2O <=> 2-Oxoglutarate + Ammonia + NADPH + H+ (R00248, EC 1.4.1.13, 1.4.1.4). Catalysed by glutamate dehydrogenase (NADP+): gdhA (XH9_13270); glutamate synthase (NADPH) large chain: gltB (XH9_15720); glutamate synthase (NADPH) small chain: XH9_15725.
D-Erythrose 4-phosphate + Glycerone phosphate <=> Sedoheptulose 1,7-bisphosphate. Sedoheptulose 1,7-bisphosphate <=> Glycerone phosphate + D-Erythrose 4-phosphate (R01829, EC 4.1.2.13). Catalysed by fructose-bisphosphate aldolase, class II: fbaA.
5'-Methylthioadenosine <=> 5-Methylthio-D-ribose. 5'-Methylthioadenosine + H2O <=> Adenine + 5-Methylthio-D-ribose (R01401, EC 3.2.2.9). Catalysed by adenosylhomocysteine nucleosidase: XH9_03335.
5'-Methylthioadenosine <=> S-Methyl-5-thio-D-ribose 1-phosphate. 5'-Methylthioadenosine + Orthophosphate <=> Adenine + S-Methyl-5-thio-D-ribose 1-phosphate (R01402, EC 2.4.2.28). Catalysed by purine-nucleoside/S-methyl-5'-thioadenosine phosphorylase / adenosine deaminase: XH9_15145.
Dolichyl phosphate D-mannose + [Protein]-L-serine <=> (Man)1 (Ser/Thr)1. Dolichyl phosphate D-mannose + [Protein]-L-serine <=> Dolichyl phosphate + G13027 (R07620, EC 2.4.1.109). Catalysed by dolichyl-phosphate-mannose-protein mannosyltransferase: XH9_04765.
5-Aminopentanoate <=> 5-Oxopentanoate. 5-Aminopentanoate + 2-Oxoglutarate <=> 5-Oxopentanoate + L-Glutamate (R02274, EC 2.6.1.48). Catalysed by 4-aminobutyrate aminotransferase / (S)-3-amino-2-methylpropionate transaminase / 5-aminovalerate transaminase: XH9_05775, gabT.
5-Oxopentanoate <=> Glutarate. 5-Oxopentanoate + NAD+ + H2O <=> Glutarate + NADH + H+ (R02401, EC 1.2.1.20). Catalysed by succinate-semialdehyde dehydrogenase / glutarate-semialdehyde dehydrogenase: XH9_01100, XH9_04755, XH9_09000, XH9_10195, XH9_12385.
Glutaryl-CoA <=> Crotonoyl-CoA. Glutaryl-CoA + Electron-transferring flavoprotein <=> Crotonoyl-CoA + Reduced electron-transferring flavoprotein + CO2 (R02488, EC 1.3.8.6). Catalysed by glutaryl-CoA dehydrogenase: XH9_01065, XH9_05730, XH9_07580, XH9_12415, XH9_14455.
L-2-Aminoadipate <=> 2-Oxoadipate. L-2-Aminoadipate + 2-Oxoglutarate <=> 2-Oxoadipate + L-Glutamate (R01939, EC 2.6.1.39). Catalysed by 2-aminoadipate transaminase: XH9_11490.
D-Glycerate <=> 2-Phospho-D-glycerate. D-Glycerate + ATP <=> 2-Phospho-D-glycerate + ADP (R08572, EC 2.7.1.165). Catalysed by glycerate 2-kinase: XH9_04085, XH9_09355.
Malonyl-[acp] methyl ester <=> 3-Ketoglutaryl-[acp] methyl ester. Malonyl-[acp] methyl ester + Malonyl-[acyl-carrier protein] <=> 3-Ketoglutaryl-[acp] methyl ester + CO2 + Acyl-carrier protein (R10115, EC 2.3.1.179). Catalysed by 3-oxoacyl-[acyl-carrier-protein] synthase II: fabF.
3-Ketoglutaryl-[acp] methyl ester <=> 3-Hydroxyglutaryl-[acp] methyl ester. 3-Ketoglutaryl-[acp] methyl ester + NADPH + H+ <=> 3-Hydroxyglutaryl-[acp] methyl ester + NADP+ (R10116, EC 1.1.1.100). Catalysed by 3-oxoacyl-[acyl-carrier protein] reductase: XH9_00570, XH9_00705.
Glutaryl-[acp] methyl ester <=> 3-Ketopimeloyl-[acp] methyl ester. Glutaryl-[acp] methyl ester + Malonyl-[acyl-carrier protein] <=> 3-Ketopimeloyl-[acp] methyl ester + CO2 + Acyl-carrier protein (R10119, EC 2.3.1.179). Catalysed by 3-oxoacyl-[acyl-carrier-protein] synthase II: fabF.
3-Ketopimeloyl-[acp] methyl ester <=> 3-Hydroxypimeloyl-[acp] methyl ester. 3-Ketopimeloyl-[acp] methyl ester + NADPH + H+ <=> 3-Hydroxypimeloyl-[acp] methyl ester + NADP+ (R10120, EC 1.1.1.100). Catalysed by 3-oxoacyl-[acyl-carrier protein] reductase: XH9_00570, XH9_00705.
2-Methoxy-6-all-trans-polyprenyl-1,4-benzoquinol <=> 5-Methoxy-2-methyl-3-(all-trans-polyprenyl)benzene-1,4-diol. S-Adenosyl-L-methionine + 2-Methoxy-6-all-trans-polyprenyl-1,4-benzoquinol <=> S-Adenosyl-L-homocysteine + 5-Methoxy-2-methyl-3-(all-trans-polyprenyl)benzene-1,4-diol (R09737, EC 2.1.1.201). Catalysed by demethylmenaquinone methyltransferase / 2-methoxy-6-polyprenyl-1,4-benzoquinol methylase: XH9_07880.
UDP-glucose <=> UDP-glucuronate. UDP-glucose + H2O + 2 NAD+ <=> UDP-glucuronate + 2 NADH + 2 H+ (R00286, EC 1.1.1.22). Catalysed by UDPglucose 6-dehydrogenase: XH9_14065.
D-Xylulose <=> D-Xylulose 5-phosphate. ATP + D-Xylulose <=> ADP + D-Xylulose 5-phosphate (R01639, EC 2.7.1.17). Catalysed by xylulokinase: xylB (XH9_07430), xylB (XH9_10610).
trans-Cinnamate <=> cis-3-(3-Carboxyethenyl)-3,5-cyclohexadiene-1,2-diol. trans-Cinnamate + Oxygen + NADH + H+ <=> cis-3-(3-Carboxyethenyl)-3,5-cyclohexadiene-1,2-diol + NAD+ (R06783, EC 1.14.12.19). Catalysed by 3-phenylpropionate/trans-cinnamate dioxygenase ferredoxin reductase component: XH9_09110, XH9_11720, XH9_12105; 3-phenylpropionate/trans-cinnamate dioxygenase ferredoxin component: XH9_11715.
3,4-Dihydroxy-L-phenylalanine <=> 4,5-seco-Dopa. 3,4-Dihydroxy-L-phenylalanine + Oxygen <=> 4,5-seco-Dopa (R08836, EC 1.13.11.-). Catalysed by 4,5-DOPA dioxygenase extradiol: XH9_11635.
Oxaloacetate <=> L-Aspartate. L-Aspartate + 2-Oxoglutarate <=> Oxaloacetate + L-Glutamate (R00355, EC 2.6.1.1). Catalysed by aspartate aminotransferase: XH9_13790.
Pyruvate <=> L-Alanine. L-Alanine + 2-Oxoglutarate <=> Pyruvate + L-Glutamate (R00258, EC 2.6.1.2). Catalysed by alanine-synthesizing transaminase: XH9_14325.
(6Z,9Z,12Z,15Z,18Z,21Z)-Tetracosahexaenoyl-CoA => (2E,6Z,9Z,12Z,15Z,18Z,21Z)-Tetracosaheptaenoyl-CoA. (6Z,9Z,12Z,15Z,18Z,21Z)-Tetracosahexaenoyl-CoA + Oxygen <=> (2E,6Z,9Z,12Z,15Z,18Z,21Z)-Tetracosaheptaenoyl-CoA + Hydrogen peroxide (R07934, EC 1.3.3.6). Catalysed by acyl-CoA oxidase: XH9_00585.
(6Z,9Z,12Z,15Z,18Z)-Tetracosapentaenoyl-CoA => (2E,6Z,9Z,12Z,15Z,18Z)-Tetracosahexaenoyl-CoA. (6Z,9Z,12Z,15Z,18Z)-Tetracosapentaenoyl-CoA + Oxygen <=> (2E,6Z,9Z,12Z,15Z,18Z)-Tetracosahexaenoyl-CoA + Hydrogen peroxide (R07950, EC 1.3.3.6). Catalysed by acyl-CoA oxidase: XH9_00585.
N-Acetyl-L-citrulline <=> L-Citrulline. N-Acetyl-L-citrulline + H2O <=> Acetate + L-Citrulline (R09107, EC 3.5.1.16). Catalysed by acetylornithine deacetylase: argE.
Anthraniloyl-CoA <=> 2-Methylquinolin-4-ol. Anthraniloyl-CoA + 2 Malonyl-CoA <=> 2-Methylquinolin-4-ol + 3 CO2 + 3 CoA (R12049, EC 2.3.1.-). Catalysed by acyl carrier protein: XH9_00995.
Indoleglycerol phosphate <=> Indole. Indoleglycerol phosphate <=> Indole + D-Glyceraldehyde 3-phosphate (R02340, EC 4.2.1.20). Catalysed by tryptophan synthase alpha chain: trpA; tryptophan synthase beta chain: trpB.
L-2-Amino-6-oxoheptanedioate <=> meso-2,6-Diaminoheptanedioate. meso-2,6-Diaminoheptanedioate + NADP+ + H2O <=> L-2-Amino-6-oxoheptanedioate + Ammonia + NADPH + H+ (R02755, EC 1.4.1.16). Catalysed by diaminopimelate dehydrogenase: XH9_07830.
Acetate <=> Acetyl-CoA. ATP + Acetate + CoA <=> AMP + Diphosphate + Acetyl-CoA (R00235, EC 6.2.1.1). Catalysed by acetyl-CoA synthetase: XH9_01255, XH9_01260, acs (XH9_07305), acs (XH9_13145).
2-Oxo-3-hydroxy-4-phosphobutanoate <=> O-Phospho-4-hydroxy-L-threonine. O-Phospho-4-hydroxy-L-threonine + 2-Oxoglutarate <=> 2-Oxo-3-hydroxy-4-phosphobutanoate + L-Glutamate (R05085, EC 2.6.1.52). Catalysed by phosphoserine aminotransferase: serC.
O-Phospho-L-serine <=> N-[(2S)-2-Amino-2-carboxyethyl]-L-glutamate. O-Phospho-L-serine + L-Glutamate <=> N-[(2S)-2-Amino-2-carboxyethyl]-L-glutamate + Orthophosphate (R11705, EC 2.5.1.140). Catalysed by N-(2-amino-2-carboxyethyl)-L-glutamate synthase: XH9_10055.
L-Lysine <=> Cadaverine. L-Lysine <=> Cadaverine + CO2 (R00462, EC 4.1.1.18). Catalysed by lysine decarboxylase: XH9_04010.
Thiamin monophosphate <=> Thiamine. Thiamin monophosphate + H2O <=> Thiamine + Orthophosphate (R02135, EC 3.1.3.100). Catalysed by ribosome biogenesis GTPase / thiamine phosphate phosphatase: XH9_02590.
2-trans,6-trans-Farnesal <=> Farnesoic acid. 2-trans,6-trans-Farnesal + NAD+ + H2O <=> Farnesoic acid + NADH + H+ (R08146, EC 1.2.1.3). Catalysed by aldehyde dehydrogenase (NAD+): XH9_08265.
L-Threonine <=> 2-Oxobutanoate. L-Threonine <=> 2-Oxobutanoate + Ammonia (R00996, EC 4.3.1.19). Catalysed by threonine dehydratase: ilvA.
N-Acetyl-D-mannosamine 6-phosphate <=> N-Acetylneuraminate 9-phosphate. N-Acetylneuraminate 9-phosphate + Orthophosphate <=> N-Acetyl-D-mannosamine 6-phosphate + Phosphoenolpyruvate + H2O (R04435, EC 2.5.1.56). Catalysed by N-acetylneuraminate synthase: XH9_08625.
Ammonia <=> L-Glutamine. ATP + L-Glutamate + Ammonia <=> ADP + Orthophosphate + L-Glutamine (R00253, EC 6.3.1.2). Catalysed by glutamine synthetase: glnA (XH9_15205), glnA (XH9_15230).
Very-long-chain acyl-CoA <=> Very-long-chain alpha-carboxyacyl-CoA. ATP + Very-long-chain acyl-CoA + HCO3- <=> ADP + Orthophosphate + Very-long-chain alpha-carboxyacyl-CoA (R13256, EC 6.4.1.-). Catalysed by acetyl-CoA/propionyl-CoA/long-chain acyl-CoA carboxylase, biotin carboxylase, biotin carboxyl carrier protein: XH9_04515, XH9_05485; propionyl-CoA/long-chain acyl-CoA carboxylase carboxyl transferase subunit: XH9_04410.
Propanoyl-CoA <=> Propenoyl-CoA. Propanoyl-CoA + Oxygen <=> Propenoyl-CoA + Hydrogen peroxide (R12356, EC 1.3.3.6). Catalysed by acyl-CoA oxidase: XH9_00585.
3-Oxopropanoate <=> Acetyl-CoA. 3-Oxopropanoate + CoA + NAD+ <=> Acetyl-CoA + CO2 + NADH + H+ (R00705, EC 1.2.1.18, 1.2.1.27). Catalysed by malonate-semialdehyde dehydrogenase (acetylating) / methylmalonate-semialdehyde dehydrogenase: XH9_12700.
3-Oxopropanoate <=> Acetyl-CoA. 3-Oxopropanoate + CoA + NADP+ <=> Acetyl-CoA + CO2 + NADPH + H+ (R00706, EC 1.2.1.18). Catalysed by malonate-semialdehyde dehydrogenase (acetylating) / methylmalonate-semialdehyde dehydrogenase: XH9_12700.
2-Hydroxy-5-carboxymethylmuconate semialdehyde <=> 5-Carboxymethyl-2-hydroxymuconate. 2-Hydroxy-5-carboxymethylmuconate semialdehyde + NAD+ + H2O <=> 5-Carboxymethyl-2-hydroxymuconate + NADH + H+ (R04418, EC 1.2.1.60). Catalysed by 5-carboxymethyl-2-hydroxymuconic-semialdehyde dehydrogenase: hpaE (XH9_02040).
L-Ribulose 5-phosphate <=> D-Xylulose 5-phosphate (R05850, EC 5.1.3.4). Catalysed by L-ribulose-5-phosphate 4-epimerase: XH9_08885.
Acetoacetate <=> (R)-3-Hydroxybutanoate. (R)-3-Hydroxybutanoate + NAD+ <=> Acetoacetate + NADH + H+ (R01361, EC 1.1.1.30). Catalysed by 3-hydroxybutyrate dehydrogenase: XH9_11455.
3-Aminopropanal <=> beta-Alanine. 3-Aminopropanal + NAD+ + H2O <=> beta-Alanine + NADH + H+ (R00904, EC 1.2.1.3). Catalysed by aldehyde dehydrogenase (NAD+): XH9_08265.
8-Amino-7-(carboxyamino)nonanoate <=> Dethiobiotin. 8-Amino-7-(carboxyamino)nonanoate + ATP <=> Dethiobiotin + ADP + Orthophosphate (R12934, EC 6.3.3.3). Catalysed by dethiobiotin synthetase: bioD.
L-Glutamate + L-Cysteine <=> gamma-L-Glutamyl-L-cysteine. ATP + L-Glutamate + L-Cysteine <=> ADP + Orthophosphate + gamma-L-Glutamyl-L-cysteine (R00894, EC 6.3.2.2). Catalysed by glutamate---cysteine ligase / carboxylate-amine ligase: XH9_10205, XH9_14215.
Decaprenol phosphate + UDP-N-acetyl-D-glucosamine <=> GlcNAc-pyrophosphoryldecaprenol. UDP-N-acetyl-D-glucosamine + Decaprenol phosphate <=> UMP + GlcNAc-pyrophosphoryldecaprenol (R12075, EC 2.7.8.35). Catalysed by UDP-GlcNAc:undecaprenyl-phosphate/decaprenyl-phosphate GlcNAc-1-phosphate transferase: XH9_02425.
1D-myo-Inositol 3-phosphate <=> myo-Inositol. 1D-myo-Inositol 3-phosphate + H2O <=> myo-Inositol + Orthophosphate (R01187, EC 3.1.3.25). Catalysed by myo-inositol-1(or 4)-monophosphatase: XH9_04375, XH9_05755.
N4-Acetylaminobutanal <=> 4-Acetamidobutanoate. N4-Acetylaminobutanal + NAD+ + H2O <=> 4-Acetamidobutanoate + NADH + H+ (R05050, EC 1.2.1.3). Catalysed by aldehyde dehydrogenase (NAD+): XH9_08265.
1-Acyl-sn-glycerol 3-phosphate <=> Phosphatidate. Phosphatidate + CoA <=> 1-Acyl-sn-glycerol 3-phosphate + Acyl-CoA (R02241, EC 2.3.1.51). Catalysed by 1-acyl-sn-glycerol-3-phosphate acyltransferase: XH9_02710, XH9_15900.
(S)-1-Pyrroline-5-carboxylate <=> L-Proline. L-Proline + NAD+ <=> (S)-1-Pyrroline-5-carboxylate + NADH + H+ (R01248, EC 1.5.1.2). Catalysed by pyrroline-5-carboxylate reductase: proC.
Phthalate <=> cis-4,5-Dihydroxycyclohexa-1(6),2-diene-1,2-dicarboxylate. Phthalate + Oxygen + NADH + H+ <=> cis-4,5-Dihydroxycyclohexa-1(6),2-diene-1,2-dicarboxylate + NAD+ (R03630, EC 1.14.12.7). Catalysed by phthalate 4,5-dioxygenase: XH9_09030.
3,4-Dihydroxyphthalate <=> 3,4-Dihydroxybenzoate. 3,4-Dihydroxyphthalate <=> 3,4-Dihydroxybenzoate + CO2 (R01634, EC 4.1.1.69). Catalysed by 3,4-dihydroxyphthalate decarboxylase: XH9_09570.
L-Arogenate <=> L-Phenylalanine. L-Arogenate <=> L-Phenylalanine + H2O + CO2 (R00691, EC 4.2.1.51, 4.2.1.91). Catalysed by cyclohexadienyl dehydratase: XH9_10140; prephenate dehydratase: XH9_03565, pheA.
N-Acetyl-D-mannosamine <=> N-Acetylneuraminate. N-Acetylneuraminate + Orthophosphate <=> N-Acetyl-D-mannosamine + Phosphoenolpyruvate + H2O (R01804, EC 2.5.1.56). Catalysed by N-acetylneuraminate synthase: XH9_08625.
D-Glucose 1-phosphate <=> D-Glucose 6-phosphate (R08639, EC 5.4.2.2). Catalysed by phosphoglucomutase: pgm.
Hexadecanoic acid <=> Palmitoyl-CoA. ATP + Hexadecanoic acid + CoA <=> AMP + Palmitoyl-CoA + Diphosphate (R01280, EC 6.2.1.3). Catalysed by long-chain-fatty-acid---CoA ligase: XH9_02725, XH9_04770, XH9_10960, XH9_11380.
D-Ribose 5-phosphate <=> 5-Phospho-alpha-D-ribose 1-diphosphate. ATP + D-Ribose 5-phosphate <=> AMP + 5-Phospho-alpha-D-ribose 1-diphosphate (R01049, EC 2.7.6.1). Catalysed by ribose-phosphate pyrophosphokinase: XH9_04680.
Anthranilate <=> Catechol. Anthranilate + Oxygen + NADH + H+ <=> Catechol + Ammonia + CO2 + NAD+ (R00823, EC 1.14.12.1). Catalysed by anthranilate 1,2-dioxygenase large subunit: XH9_09125; anthranilate 1,2-dioxygenase small subunit: XH9_09120.
Anthranilate <=> Catechol. Anthranilate + Oxygen + NADPH + H+ <=> Catechol + Ammonia + CO2 + NADP+ (R00825, EC 1.14.12.1). Catalysed by anthranilate 1,2-dioxygenase large subunit: XH9_09125; anthranilate 1,2-dioxygenase small subunit: XH9_09120.
Plastoquinol + Oxidized plastocyanin => Plastoquinone + Reduced plastocyanin. Plastoquinol + 2 Oxidized plastocyanin + 2 H+ <=> Plastoquinone + 2 Reduced plastocyanin + 4 H+ (R03817, EC 7.1.1.6). Catalysed by cytochrome b6-f complex iron-sulfur subunit: XH9_15465.
D-Ribose 5-phosphate + D-Glyceraldehyde 3-phosphate + L-Glutamine <=> Pyridoxal phosphate. D-Ribose 5-phosphate + D-Glyceraldehyde 3-phosphate + L-Glutamine <=> Pyridoxal phosphate + L-Glutamate + 3 H2O + Orthophosphate (R10089, EC 4.3.3.6). Catalysed by pyridoxal 5'-phosphate synthase pdxS subunit: pdxS (XH9_16925); pyridoxal 5'-phosphate synthase pdxT subunit: pdxT (XH9_17100).
2-Oxoadipate <=> Glutaryl-CoA. 2-Oxoadipate + CoA + NAD+ <=> Glutaryl-CoA + CO2 + NADH + H+ (R01933, EC 1.2.1.-). Catalysed by dihydrolipoyl dehydrogenase: lpdA.
3-Dehydroshikimate <=> 3,4-Dihydroxybenzoate. 3-Dehydroshikimate <=> 3,4-Dihydroxybenzoate + H2O (R01627, EC 4.2.1.118). Catalysed by 3-dehydroshikimate dehydratase: XH9_11475.
Cadaverine <=> N-Hydroxycadaverine. Cadaverine + FADH2 + Oxygen <=> N-Hydroxycadaverine + FAD + H2O (R13598, EC 1.14.13.-). Catalysed by putrescine/cadaverine/1,3-diaminopropane N-hydroxylase: XH9_04015.
Malonyl-[acyl-carrier protein] + Hexadecanoyl-[acp] <=> 3-Oxostearoyl-[acp]. Hexadecanoyl-[acp] + Malonyl-[acyl-carrier protein] <=> 3-Oxostearoyl-[acp] + Acyl-carrier protein + CO2 (R07762, EC 2.3.1.179). Catalysed by 3-oxoacyl-[acyl-carrier-protein] synthase II: fabF.
3-Oxostearoyl-[acp] <=> (3R)-3-Hydroxyoctadecanoyl-[acyl-carrier protein]. 3-Oxostearoyl-[acp] + NADPH + H+ <=> (3R)-3-Hydroxyoctadecanoyl-[acyl-carrier protein] + NADP+ (R07763, EC 1.1.1.100). Catalysed by 3-oxoacyl-[acyl-carrier protein] reductase: XH9_00570, XH9_00705.
Octanoic acid <=> [Lipoyl-carrier protein E2]-N6-octanoyl-L-lysine. ATP + Octanoic acid + Lipoyl-carrier protein E2 <=> [Lipoyl-carrier protein E2]-N6-octanoyl-L-lysine + AMP + Diphosphate (R12429, EC 6.3.1.20). Catalysed by lipoate---protein ligase: XH9_00660.
Retinol <=> Retinal. Retinol + NAD+ <=> Retinal + NADH + H+ (R02124, EC 1.1.1.1). Catalysed by alcohol dehydrogenase, propanol-preferring: XH9_01115, adhP (XH9_07845).
CoA <=> Acyl-carrier protein. CoA + Apo-[acyl-carrier protein] <=> Adenosine 3',5'-bisphosphate + Acyl-carrier protein (R01625, EC 2.7.8.7). Catalysed by holo-[acyl-carrier protein] synthase: XH9_14075.
Acetoacetyl-CoA <=> Acetoacetate. Succinyl-CoA + Acetoacetate <=> Succinate + Acetoacetyl-CoA (R00410, EC 2.8.3.5). Catalysed by 3-oxoacid CoA-transferase subunit A: XH9_11340; 3-oxoacid CoA-transferase subunit B: XH9_11335.
Acetoacetyl-CoA <=> (S)-3-Hydroxybutanoyl-CoA. (S)-3-Hydroxybutanoyl-CoA + NADP+ <=> Acetoacetyl-CoA + NADPH + H+ (R01976, EC 1.1.1.157). Catalysed by 3-hydroxybutyryl-CoA dehydrogenase: XH9_01080, XH9_05720, XH9_13375.
3-Oxopropanoate <=> beta-Alanine. beta-Alanine + 2-Oxoglutarate <=> 3-Oxopropanoate + L-Glutamate (R00908, EC 2.6.1.19, 2.6.1.55). Catalysed by 4-aminobutyrate aminotransferase / (S)-3-amino-2-methylpropionate transaminase / 5-aminovalerate transaminase: XH9_05775, gabT; taurine---2-oxoglutarate transaminase: XH9_12695.
Propanoyl-CoA <=> 2-Methylacetoacetyl-CoA. Propanoyl-CoA + Acetyl-CoA <=> CoA + 2-Methylacetoacetyl-CoA (R00927, EC 2.3.1.16). Catalysed by acetyl-CoA acyltransferase: XH9_14465, XH9_15485.
Propanoyl-CoA <=> Enzyme N6-(S-propyldihydrolipoyl)lysine. Propanoyl-CoA + Enzyme N6-(dihydrolipoyl)lysine <=> CoA + Enzyme N6-(S-propyldihydrolipoyl)lysine (R10998, EC 2.3.1.168). Catalysed by 2-oxoisovalerate dehydrogenase E2 component (dihydrolipoyl transacylase): XH9_03880, XH9_11220, XH9_13500.
2,5-Dichloro-4-oxohex-2-enedioate <=> 2,5-Dichloro-carboxymethylenebut-2-en-4-olide. 2,5-Dichloro-carboxymethylenebut-2-en-4-olide + H2O <=> 2,5-Dichloro-4-oxohex-2-enedioate (R06835, EC 3.1.1.45). Catalysed by carboxymethylenebutenolidase: XH9_08350.
Fumarate <=> L-Aspartate. L-Aspartate <=> Fumarate + Ammonia (R00490, EC 4.3.1.1). Catalysed by aspartate ammonia-lyase: XH9_10430, XH9_11280.
L-Glutamate <=> L-Glutamine. L-Glutamine + H2O <=> L-Glutamate + Ammonia (R00256, EC 3.5.1.2, 6.3.5.5). Catalysed by glutaminase: XH9_09935, glsA (XH9_10650); carbamoyl-phosphate synthase large subunit: carB; carbamoyl-phosphate synthase small subunit: carA; phosphoribosylformylglycinamidine synthase subunit PurQ / glutaminase: purQ.
L-Glutamate <=> D-Glutamate (R00260, EC 5.1.1.3). Catalysed by glutamate racemase: murI (XH9_02295).
2-Oxoglutarate <=> L-Glutamate. 2 L-Glutamate + NADP+ <=> L-Glutamine + 2-Oxoglutarate + NADPH + H+ (R00114, EC 1.4.1.13). Catalysed by glutamate synthase (NADPH) large chain: gltB; glutamate synthase (NADPH) small chain: XH9_15725.
L-Glutamate <=> (S)-1-Pyrroline-5-carboxylate. (S)-1-Pyrroline-5-carboxylate + NAD+ + 2 H2O <=> L-Glutamate + NADH + H+ (R00707, EC 1.2.1.88). Catalysed by RHH-type transcriptional regulator, proline utilization regulon repressor / proline dehydrogenase / delta 1-pyrroline-5-carboxylate dehydrogenase: XH9_12210.
2-Oxoglutarate <=> L-Glutamate. L-Glutamate + NAD+ + H2O <=> 2-Oxoglutarate + Ammonia + NADH + H+ (R00243, EC 1.4.1.2). Catalysed by glutamate dehydrogenase: XH9_15045.
Glycine + 2-Oxoglutarate <=> Glyoxylate + L-Glutamate. Glycine + H2O + Oxygen <=> Glyoxylate + Ammonia + Hydrogen peroxide (R00366, EC 1.4.3.3). Catalysed by D-amino-acid oxidase: XH9_15960.
Glyoxylate <=> 2-Hydroxy-3-oxopropanoate. 2 Glyoxylate <=> 2-Hydroxy-3-oxopropanoate + CO2 (R00013, EC 4.1.1.47). Catalysed by tartronate-semialdehyde synthase: gcl (XH9_09715).
(4R)-4-Hydroxy-2-oxoglutarate <=> L-erythro-4-Hydroxyglutamate. L-erythro-4-Hydroxyglutamate + 2-Oxoglutarate <=> (4R)-4-Hydroxy-2-oxoglutarate + L-Glutamate (R05052, EC 2.6.1.1). Catalysed by aspartate aminotransferase: XH9_13790.
L-erythro-4-Hydroxyglutamate <=> L-1-Pyrroline-3-hydroxy-5-carboxylate. L-1-Pyrroline-3-hydroxy-5-carboxylate + NAD+ + 2 H2O <=> L-erythro-4-Hydroxyglutamate + NADH + H+ (R04444, EC 1.2.1.88). Catalysed by RHH-type transcriptional regulator, proline utilization regulon repressor / proline dehydrogenase / delta 1-pyrroline-5-carboxylate dehydrogenase: XH9_12210.
L-erythro-4-Hydroxyglutamate <=> L-1-Pyrroline-3-hydroxy-5-carboxylate. L-1-Pyrroline-3-hydroxy-5-carboxylate + NADP+ + 2 H2O <=> L-erythro-4-Hydroxyglutamate + NADPH + H+ (R04445, EC 1.2.1.88). Catalysed by RHH-type transcriptional regulator, proline utilization regulon repressor / proline dehydrogenase / delta 1-pyrroline-5-carboxylate dehydrogenase: XH9_12210.
L-erythro-4-Hydroxyglutamate <=> L-4-Hydroxyglutamate semialdehyde. L-erythro-4-Hydroxyglutamate + NADH + H+ <=> L-4-Hydroxyglutamate semialdehyde + NAD+ + H2O (R05051, EC 1.2.1.88). Catalysed by RHH-type transcriptional regulator, proline utilization regulon repressor / proline dehydrogenase / delta 1-pyrroline-5-carboxylate dehydrogenase: XH9_12210.
Glyoxylate <=> Glycolate. Glycolate + Acceptor <=> Glyoxylate + Reduced acceptor (R00476, EC 1.1.99.14). Catalysed by glycolate dehydrogenase FAD-linked subunit: XH9_11165, XH9_12690.
L-Serine + Glyoxylate <=> Glycine + Hydroxypyruvate. L-Serine + Pyruvate <=> Hydroxypyruvate + L-Alanine (R00585, EC 2.6.1.51). Catalysed by alanine-glyoxylate transaminase / serine-glyoxylate transaminase / serine-pyruvate transaminase: XH9_03620.
Pyridoxine <=> Pyridoxine phosphate. ATP + Pyridoxine <=> ADP + Pyridoxine phosphate (R01909, EC 2.7.1.35). Catalysed by pyridoxine kinase: XH9_06840.
Hydroxypyruvate <=> 2-Hydroxy-3-oxopropanoate (R01394, EC 5.3.1.22). Catalysed by hydroxypyruvate isomerase: XH9_09705.
Glycine <=> L-2-Amino-3-oxobutanoic acid. Acetyl-CoA + Glycine <=> CoA + L-2-Amino-3-oxobutanoic acid (R00371, EC 2.3.1.29). Catalysed by glycine C-acetyltransferase: XH9_04245.
Glycine <=> L-Threonine. L-Threonine <=> Glycine + Acetaldehyde (R00751, EC 4.1.2.48). Catalysed by threonine aldolase: XH9_15500.
L-Threonine <=> L-2-Amino-3-oxobutanoic acid. L-Threonine + NAD+ <=> L-2-Amino-3-oxobutanoic acid + NADH + H+ (R01465, EC 1.1.1.103). Catalysed by threonine 3-dehydrogenase: tdh (XH9_04250).
Pyruvate <=> (S)-Lactate. (S)-Lactate + 2 Ferricytochrome c <=> Pyruvate + 2 Ferrocytochrome c + 2 H+ (R00196, EC 1.1.2.3). Catalysed by L-lactate dehydrogenase (cytochrome): XH9_10445.
Acetate <=> Acetyl adenylate. ATP + Acetate <=> Diphosphate + Acetyl adenylate (R00316, EC 6.2.1.1). Catalysed by acetyl-CoA synthetase: XH9_01255, XH9_01260, acs.
Acetyl adenylate <=> Acetyl-CoA. Acetyl adenylate + CoA <=> AMP + Acetyl-CoA (R00236, EC 6.2.1.1). Catalysed by acetyl-CoA synthetase: XH9_01255, XH9_01260, acs.
Acetaldehyde <=> Acetate. Acetaldehyde + NAD+ + H2O <=> Acetate + NADH + H+ (R00710, EC 1.2.1.3). Catalysed by aldehyde dehydrogenase (NAD+): XH9_08265.
Acetaldehyde <=> Acetate. Acetaldehyde + NADP+ + H2O <=> Acetate + NADPH + H+ (R00711, EC 1.2.1.-). Catalysed by aldehyde dehydrogenase: XH9_07850.
Pyruvate <=> Acetyl-CoA. Pyruvate + CoA + NAD+ <=> Acetyl-CoA + CO2 + NADH + H+ (R00209, EC 1.2.1.104). Catalysed by pyruvate dehydrogenase E1 component: aceE (XH9_00980); dihydrolipoyl dehydrogenase: lpdA; pyruvate dehydrogenase E2 component (dihydrolipoyllysine-residue acetyltransferase): sucB (XH9_15265).
Pyruvate <=> (R)-Lactate. (R)-Lactate + Acceptor <=> Pyruvate + Reduced acceptor (R00297, EC 1.1.99.6). Catalysed by D-lactate dehydrogenase: XH9_07785.
Pyruvate <=> L-Cysteine. L-Cysteine + H2O <=> Hydrogen sulfide + Pyruvate + Ammonia (R00782, EC 4.4.1.28). Catalysed by L-cysteine desulfidase: XH9_16760.
L-Cysteate <=> 3-Sulfopyruvate. L-Cysteate + 2-Oxoglutarate <=> 3-Sulfopyruvate + L-Glutamate (R02433, EC 2.6.1.1). Catalysed by aspartate aminotransferase: XH9_13790.
D-Alanine <=> D-Alanyl-D-alanine. ATP + 2 D-Alanine <=> ADP + Orthophosphate + D-Alanyl-D-alanine (R01150, EC 6.3.2.4). Catalysed by D-alanine-D-alanine ligase: XH9_01530.
Pyruvate <=> Mercaptopyruvate. Mercaptopyruvate + Thioredoxin <=> Hydrogen sulfide + Pyruvate + Thioredoxin disulfide (R03105, EC 2.8.1.2). Catalysed by thiosulfate/3-mercaptopyruvate sulfurtransferase: XH9_02520, XH9_15535.
Pyruvate <=> Acetate. Pyruvate + Ubiquinone + H2O <=> Acetate + Ubiquinol + CO2 (R03145, EC 1.2.5.1). Catalysed by pyruvate dehydrogenase (quinone): poxB (XH9_16775).
3-Sulfinylpyruvate <=> 3-Sulfino-L-alanine. 3-Sulfino-L-alanine + 2-Oxoglutarate <=> 3-Sulfinylpyruvate + L-Glutamate (R02619, EC 2.6.1.1). Catalysed by aspartate aminotransferase: XH9_13790.
L-Cysteine + [Enzyme]-cysteine <=> [Enzyme]-S-sulfanylcysteine. [Enzyme]-cysteine + L-Cysteine <=> [Enzyme]-S-sulfanylcysteine + L-Alanine (R07460, EC 2.8.1.7). Catalysed by cysteine desulfurase: XH9_01960, XH9_14940.
Taurine <=> Sulfoacetaldehyde. Taurine + 2-Oxoglutarate <=> Sulfoacetaldehyde + L-Glutamate (R01684, EC 2.6.1.55). Catalysed by taurine---2-oxoglutarate transaminase: XH9_12695.
Mercaptopyruvate <=> L-Cysteine. L-Cysteine + 2-Oxoglutarate <=> Mercaptopyruvate + Glutamate (R00896, EC 2.6.1.1). Catalysed by aspartate aminotransferase: XH9_13790.
Phosphoenolpyruvate <=> Pyruvate. Nucleoside triphosphate + Pyruvate <=> NDP + Phosphoenolpyruvate (R02320, EC 2.7.1.40). Catalysed by pyruvate kinase: pyk.
Oxaloacetate <=> L-Aspartate. L-Aspartate + H2O + Oxygen <=> Oxaloacetate + Ammonia + Hydrogen peroxide (R00357, EC 1.4.3.16). Catalysed by L-aspartate oxidase: nadB.
2-Oxoglutarate <=> Succinyl-CoA. 2-Oxoglutarate + CoA + NAD+ <=> Succinyl-CoA + CO2 + NADH + H+ (R08549, EC 1.2.1.105). Catalysed by dihydrolipoyl dehydrogenase: lpdA; multifunctional 2-oxoglutarate metabolism enzyme: XH9_02565.
D-Glutamate <=> D-Glutamine. D-Glutamine + H2O <=> D-Glutamate + Ammonia (R01579, EC 3.5.1.2). Catalysed by glutaminase: XH9_09935, glsA; phosphoribosylformylglycinamidine synthase subunit PurQ / glutaminase: purQ.
Succinate semialdehyde <=> 2,4-Dihydroxyhept-2-enedioate. Succinate semialdehyde + Pyruvate <=> 2,4-Dihydroxyhept-2-enedioate (R01647, EC 4.1.2.52). Catalysed by 4-hydroxy-2-oxoheptanedioate aldolase: XH9_05590.
